Arginine and proline metabolism in Homo sapiens
Subsystem of model_modified (SysBioChalmers/EnzymeConstrained_humanModels), a genome-scale metabolic model of Homo sapiens. It holds 80 reactions and 42 genes.

1. HMR_3816, EC 3.5.3.1
   arginine + H2O => ornithine + urea  (cytosol)
   Genes: ARG2
   Evidence: PMID 12055339, 3583682, 743206, 9144563

2. HMR_4212, EC 4.1.1.17
   H+ + ornithine => CO2 + putrescine  (cytosol)
   Genes: ODC1
   Evidence: PMID 10623504, 15670771, 6853503, 8608396

3. HMR_4075, EC 2.5.1.16
   putrescine + S-adenosylmethioninamine => 5-methylthioadenosine + H+ + spermidine  (cytosol)
   Genes: SRM
   Evidence: PMID 2730590, 3109311

4. HMR_5384, EC 2.4.2.28
   5-methylthioadenosine + Pi => adenine + methylthioribose-1p  (cytosol)
   Genes: MTAP
   Evidence: PMID 1903946, 415762, 5378381, 7732755

5. HMR_4077, EC 2.5.1.16, 2.5.1.22
   S-adenosylmethioninamine + spermidine => 5-methylthioadenosine + H+ + spermine  (cytosol)
   Genes: SMS or SRM
   Evidence: PMID 2730590, 3109311

6. HMR_6929, EC 2.3.1.57
   CoA + H+ + N1-acetylspermine <=> acetyl-CoA + spermine  (cytosol)
   Genes: SAT1 or SAT2
   Evidence: PMID 10978316

7. HMR_6938, EC 2.3.1.57
   CoA + H+ + N1-acetylspermidine <=> acetyl-CoA + spermidine  (cytosol)
   Genes: SAT1 or SAT2
   Evidence: PMID 10978316

8. HMR_6956
   CoA + H+ + N1,N12-diacetylspermine <=> acetyl-CoA + N1-acetylspermine  (cytosol)

9. HMR_8603, EC 2.3.1.57
   acetyl-CoA + putrescine => CoA + H+ + N-acetylputrescine  (cytosol)
   Genes: SAT1 or SAT2

10. HMR_8604, EC 1.4.3.4
   H2O + N-acetylputrescine + O2 => H+ + H2O2 + N4-acetylaminobutanal + NH3  (cytosol)
   Genes: AOC1 or MAOB or MAOA

11. HMR_8605, EC 1.2.1.3
   H2O + N4-acetylaminobutanal + NAD+ => 4-acetamidobutanoate + 2 H+ + NADH  (cytosol)
   Genes: ALDH3A2 or ALDH2 or ALDH1B1 or ALDH9A1 or ALDH7A1

12. HMR_6958, EC 1.5.3.13, 1.5.3.16
   H2O + N1-acetylspermine + O2 => acetamidopropanal + H2O2 + spermidine  (cytosol)
   Genes: SMOX or PAOX
   Evidence: PMID 11454677, 9359869

13. HMR_6941, EC 1.4.3.6, 1.4.3.21, 1.4.3.22
   H2O + O2 + spermidine => H+ + H2O2 + NH3 + spermidine monoaldehyde 1  (cytosol)
   Genes: AOC1
   Evidence: PMID 10047787, 7040832

14. HMR_6947, EC 1.4.3.6, 1.4.3.21, 1.4.3.22
   H2O + O2 + spermidine monoaldehyde 1 => H+ + H2O2 + NH3 + spermidine dialdehyde  (cytosol)
   Genes: AOC1
   Evidence: PMID 7040832, 10047787

15. HMR_6944, EC 1.4.3.6, 1.4.3.21, 1.4.3.22
   H2O + O2 + spermidine => H+ + H2O2 + NH3 + spermidine monoaldehyde 2  (cytosol)
   Genes: AOC1
   Evidence: PMID 7040832, 10047787

16. HMR_6950, EC 1.4.3.6, 1.4.3.21, 1.4.3.22
   H2O + O2 + spermidine monoaldehyde 2 => H+ + H2O2 + NH3 + spermidine dialdehyde  (cytosol)
   Genes: AOC1
   Evidence: PMID 10047787, 7040832

17. HMR_6965, EC 2.5.1.46
   dehydrospermidine + H+ + NADH <=> NAD+ + spermidine  (cytosol)
   Genes: DHPS
   Evidence: PMID 9188485

18. HMR_6931, EC 1.4.3.6, 1.4.3.21, 1.4.3.22
   H2O + O2 + spermine => H+ + H2O2 + NH3 + spermine monoaldehyde  (cytosol)
   Genes: AOC1
   Evidence: PMID 7040832, 10047787

19. HMR_6934, EC 1.4.3.6, 1.4.3.21, 1.4.3.22
   H2O + O2 + spermine monoaldehyde => H+ + H2O2 + NH3 + spermine dialdehyde  (cytosol)
   Genes: AOC1
   Evidence: PMID 10047787, 7040832

20. HMR_8606, EC 1.4.3.22
   H2O + O2 + putrescine => 4-aminobutanal + H+ + H2O2 + NH3  (cytosol)
   Genes: AOC1

21. HMR_8425, EC 3.5.1.14
   H2O + N-acetylornithine <=> acetate + ornithine  (cytosol)
   Genes: ABHD14A-ACY1 or ACY1

22. HMR_3819, EC 1.5.1.12
   1-pyrroline-5-carboxylate + H+ + H2O <=> L-glutamate 5-semialdehyde  (cytosol)
   Genes: ALDH4A1

23. HMR_3833, EC 1.5.1.2
   1-pyrroline-5-carboxylate + 2 H+ + NADPH => NADP+ + proline  (cytosol)
   Genes: PYCR3 or PYCR2 or PYCR1
   Evidence: PMID 12514185, 2722838, 3768405, 6250440

24. HMR_4776, EC 1.14.11.2
   AKG + O2 + proline => CO2 + succinate + trans-4-hydroxy-L-proline  (cytosol)
   Genes: P4HA2 or P4HA1

25. HMR_4778, EC 1.5.1.2
   NAD+ + trans-4-hydroxy-L-proline => 2 H+ + L-1-pyrroline-3-hydroxy-5-carboxylate + NADH  (cytosol)
   Genes: PYCR3 or PYCR2 or PYCR1
   Evidence: PMID 12514185, 3768405, 6250440, 675382

26. HMR_4780, EC 1.5.1.2
   NADP+ + trans-4-hydroxy-L-proline => 2 H+ + L-1-pyrroline-3-hydroxy-5-carboxylate + NADPH  (cytosol)
   Genes: PYCR3 or PYCR2 or PYCR1
   Evidence: PMID 12514185, 3768405, 6250440, 675382

27. HMR_3835, EC 1.5.1.2
   1-pyrroline-5-carboxylate + 2 H+ + NADH => NAD+ + proline  (cytosol)
   Genes: PYCR3 or PYCR2 or PYCR1
   Evidence: PMID 12376638, 12514185, 16730026, 3768405, 6250440, 9003320

28. HMR_3956, EC 4.2.1.1
   CO2 + H2O => H+ + HCO3-  (mitochondria)
   Genes: CA5B

29. HMR_4073, EC 4.1.1.50
   H+ + SAM => CO2 + S-adenosylmethioninamine  (cytosol)
   Genes: AMD1
   Evidence: PMID 1764068

30. HMR_4190, EC 1.14.13.39
   arginine + H+ + NADPH + O2 <=> H2O + N-(omega)-hydroxyarginine + NADP+  (cytosol)
   Genes: NOS3
   Evidence: PMID 11125020, 7515853

31. HMR_3993, EC 1.14.13.39
   2 N-(omega)-hydroxyarginine + NADPH + 2 O2 => 2 citrulline + H+ + 2 H2O + NADP+ + 2 NO  (cytosol)
   Genes: NOS3

32. HMR_4191, EC 4.1.1.19
   arginine + H+ => agmatine + CO2  (mitochondria)
   Genes: AZIN2
   Evidence: PMID 10800966, 14738999

33. HMR_4424, EC 3.5.3.11
   agmatine + H2O => putrescine + urea  (mitochondria)
   Genes: AGMAT
   Evidence: PMID 11804860, 14648699

34. L-Ornithine Carboxy-Lyase (Putrescine-Forming) (HMR_4422), EC 4.1.1.17
   H+ + ornithine => CO2 + putrescine  (extracellular)
   Genes: ODC1
   Evidence: PMID 10623504, 15670771, 6853503, 8608396

35. HMR_4423, EC 1.4.3.10, 1.4.3.6
   H2O + O2 + putrescine => 4-aminobutanal + H+ + H2O2 + NH3  (extracellular)
   Genes: AOC1
   Evidence: PMID 12072962, 15795708, 17006978, 6403048

36. HMR_6932, EC 1.4.3.6, 1.4.3.21, 1.4.3.22
   H2O + O2 + spermine => H+ + H2O2 + NH3 + spermine monoaldehyde  (extracellular)
   Genes: AOC1
   Evidence: PMID 7040832, 10047787

37. HMR_6935, EC 1.4.3.6, 1.4.3.21, 1.4.3.22
   H2O + O2 + spermine monoaldehyde => H+ + H2O2 + NH3 + spermine dialdehyde  (extracellular)
   Genes: AOC1
   Evidence: PMID 10047787, 7040832

38. HMR_6942, EC 1.4.3.6, 1.4.3.21, 1.4.3.22
   H2O + O2 + spermidine => H+ + H2O2 + NH3 + spermidine monoaldehyde 1  (extracellular)
   Genes: AOC1
   Evidence: PMID 10047787, 7040832

39. HMR_6948, EC 1.4.3.6, 1.4.3.21, 1.4.3.22
   H2O + O2 + spermidine monoaldehyde 1 => H+ + H2O2 + NH3 + spermidine dialdehyde  (extracellular)
   Genes: AOC1
   Evidence: PMID 7040832, 10047787

40. HMR_6945, EC 1.4.3.6, 1.4.3.21, 1.4.3.22
   H2O + O2 + spermidine => H+ + H2O2 + NH3 + spermidine monoaldehyde 2  (extracellular)
   Genes: AOC1
   Evidence: PMID 7040832, 10047787

41. HMR_6951, EC 1.4.3.6, 1.4.3.21, 1.4.3.22
   H2O + O2 + spermidine monoaldehyde 2 => H+ + H2O2 + NH3 + spermidine dialdehyde  (extracellular)
   Genes: AOC1
   Evidence: PMID 10047787, 7040832

42. HMR_6957
   CoA + H+ + N1,N12-diacetylspermine <=> acetyl-CoA + N1-acetylspermine  (peroxisome)

43. HMR_6930, EC 2.3.1.57
   CoA + H+ + N1-acetylspermine <=> acetyl-CoA + spermine  (peroxisome)
   Genes: SAT1 or SAT2
   Evidence: PMID 10978316

44. HMR_6939, EC 2.3.1.57
   CoA + H+ + N1-acetylspermidine <=> acetyl-CoA + spermidine  (peroxisome)
   Genes: SAT1 or SAT2
   Evidence: PMID 10978316

45. HMR_6943, EC 1.4.3.6, 1.4.3.21, 1.4.3.22
   H2O + O2 + spermidine => H+ + H2O2 + NH3 + spermidine monoaldehyde 1  (peroxisome)
   Genes: AOC1
   Evidence: PMID 10047787, 7040832

46. HMR_6949, EC 1.4.3.6, 1.4.3.21, 1.4.3.22
   H2O + O2 + spermidine monoaldehyde 1 => H+ + H2O2 + NH3 + spermidine dialdehyde  (peroxisome)
   Genes: AOC1
   Evidence: PMID 7040832, 10047787

47. HMR_6946, EC 1.4.3.6, 1.4.3.21, 1.4.3.22
   H2O + O2 + spermidine => H+ + H2O2 + NH3 + spermidine monoaldehyde 2  (peroxisome)
   Genes: AOC1
   Evidence: PMID 7040832, 10047787

48. HMR_6952, EC 1.4.3.6, 1.4.3.21, 1.4.3.22
   H2O + O2 + spermidine monoaldehyde 2 => H+ + H2O2 + NH3 + spermidine dialdehyde  (peroxisome)
   Genes: AOC1
   Evidence: PMID 10047787, 7040832

49. HMR_6933, EC 1.4.3.6, 1.4.3.21, 1.4.3.22
   H2O + O2 + spermine => H+ + H2O2 + NH3 + spermine monoaldehyde  (peroxisome)
   Genes: AOC1
   Evidence: PMID 7040832, 10047787

50. HMR_6936, EC 1.4.3.6, 1.4.3.21, 1.4.3.22
   H2O + O2 + spermine monoaldehyde => H+ + H2O2 + NH3 + spermine dialdehyde  (peroxisome)
   Genes: AOC1
   Evidence: PMID 10047787, 7040832

51. HMR_6959, EC 1.5.3.13, 1.5.3.16
   H2O + N1-acetylspermine + O2 => acetamidopropanal + H2O2 + spermidine  (peroxisome)
   Genes: SMOX or PAOX
   Evidence: PMID 11454677, 9359869

52. HMR_6963, EC 1.5.3.13, 1.5.3.16
   H2O + N1,N12-diacetylspermine + O2 => acetamidopropanal + H2O2 + N1-acetylspermidine  (cytosol)
   Genes: SMOX or PAOX
   Evidence: PMID 11454677, 9359869

53. HMR_6961, EC 1.5.3.13, 1.5.3.16
   H2O + N1-acetylspermidine + O2 => acetamidopropanal + H2O2 + putrescine  (cytosol)
   Genes: SMOX or PAOX
   Evidence: PMID 11454677, 9359869

54. HMR_6964, EC 1.5.3.13, 1.5.3.16
   H2O + N1,N12-diacetylspermine + O2 => acetamidopropanal + H2O2 + N1-acetylspermidine  (peroxisome)
   Genes: SMOX or PAOX
   Evidence: PMID 11454677, 9359869

55. HMR_6966, EC 2.5.1.46
   1,3-diaminopropane + 1-pyrroline <=> dehydrospermidine  (cytosol)
   Genes: DHPS
   Evidence: PMID 9188485

56. HMR_8426, EC 3.5.3.1
   arginine + H2O => ornithine + urea  (mitochondria)
   Genes: ARG2

57. HMR_3807, EC 2.6.1.13
   AKG + ornithine <=> glutamate + L-glutamate 5-semialdehyde  (mitochondria)
   Genes: OAT
   Evidence: PMID 11465067, 3816496, 6819292

58. HMR_3806, EC 1.5.1.12
   glutamate + 2 H+ + NADH <=> H2O + L-glutamate 5-semialdehyde + NAD+  (mitochondria)
   Genes: ALDH4A1
   Evidence: PMID 1286669, 2211729

59. HMR_3820, EC 1.5.1.12
   1-pyrroline-5-carboxylate + H+ + H2O <=> L-glutamate 5-semialdehyde  (mitochondria)
   Genes: ALDH4A1
   Evidence: PMID 1286669, 2211729, 8621661

60. HMR_3895, EC 2.7.2.11
   ATP + glutamate => ADP + glutamyl-5-phosphate  (mitochondria)
   Genes: ALDH18A1
   Evidence: PMID 10736367, 8761662

61. HMR_3897, EC 1.2.1.41
   glutamyl-5-phosphate + H+ + NADPH => L-glutamate 5-semialdehyde + NADP+ + Pi  (mitochondria)
   Genes: ALDH18A1
   Evidence: PMID 10736367, 8761662

62. HMR_8416
   acetyl-CoA + glutamate => CoA + H+ + N-acetyl-L-glutamate  (mitochondria)
   Genes: NAGS

63. HMR_8427, EC 2.7.3.2
   ADP + creatine-phosphate + H+ <=> ATP + creatine  (mitochondria)
   Genes: CKB or CKMT1A or CKMT1B

64. L-Arginine, NADPH:Oxygen Oxidoreductase (Nitric-Oxide-Forming) (r0145), EC 1.14.13.39
   arginine + 2 NADPH + 2 O2 => citrulline + 2 H2O + 2 NADP+ + NO  (cytosol)
   Genes: NOS3
   Evidence: PMID 11125020, 7515853

65. HMR_8607
   4-methylthio-2-oxobutanoic acid + glutamine + 2 H+ => glutamate + methionine  (cytosol)

66. HMR_3837, EC 1.5.1.2
   1-pyrroline-5-carboxylate + 2 H+ + NADH => NAD+ + proline  (mitochondria)
   Genes: PYCR3 or PYCR2 or PYCR1

67. HMR_3838, EC 1.5.99.8
   1-pyrroline-5-carboxylate + H+ + ubiquinol <=> proline + ubiquinone  (mitochondria)
   Genes: PRODH
   Evidence: PMID 18506409

68. L-Proline, 2-Oxoglutarate:Oxygen Oxidoreductase (4-Hydroxylating) (HMR_4777), EC 1.14.11.2
   AKG + O2 + proline => CO2 + succinate + trans-4-hydroxy-L-proline  (mitochondria)
   Genes: P4HA2 or P4HA1

69. HMR_4779, EC 1.5.1.2
   NAD+ + trans-4-hydroxy-L-proline => 2 H+ + L-1-pyrroline-3-hydroxy-5-carboxylate + NADH  (mitochondria)
   Genes: PYCR3 or PYCR2 or PYCR1
   Evidence: PMID 12514185, 3768405, 6250440, 675382

70. HMR_4784, EC 1.5.1.12
   2 H2O + L-1-pyrroline-3-hydroxy-5-carboxylate + NAD+ => H+ + L-erythro-4-hydroxyglutamate + NADH  (mitochondria)
   Genes: ALDH4A1
   Evidence: PMID 1286669, 15535970, 2211729

71. HMR_4786, EC 2.6.1.1, 2.6.1.23
   AKG + L-erythro-4-hydroxyglutamate => 4-hydroxy-2-oxoglutarate + glutamate  (mitochondria)
   Genes: GOT1 or GOT2

72. HMR_8097, EC 1.5.1.12
   2 H+ + L-erythro-4-hydroxyglutamate + NADH <=> H2O + L-4-hydroxyglutamate semialdehyde + NAD+  (mitochondria)
   Genes: ALDH4A1

73. HMR_8096, EC 1.5.1.12
   H+ + H2O + L-1-pyrroline-3-hydroxy-5-carboxylate <=> L-4-hydroxyglutamate semialdehyde  (mitochondria)
   Genes: ALDH4A1

74. HMR_8098, EC 2.6.1.21
   L-erythro-4-hydroxyglutamate + OAA => 4-hydroxy-2-oxoglutarate + aspartate  (mitochondria)
   Genes: GOT2

75. HMR_4785, EC 1.5.1.12
   2 H2O + L-1-pyrroline-3-hydroxy-5-carboxylate + NADP+ => H+ + L-erythro-4-hydroxyglutamate + NADPH  (mitochondria)
   Genes: ALDH4A1
   Evidence: PMID 1286669, 2211729

76. HMR_4781, EC 1.5.1.2
   NADP+ + trans-4-hydroxy-L-proline => 2 H+ + L-1-pyrroline-3-hydroxy-5-carboxylate + NADPH  (mitochondria)
   Genes: PYCR3 or PYCR2 or PYCR1
   Evidence: PMID 12514185, 3768405, 6250440, 675382

77. HMR_8611, EC 1.5.99.8
   FAD + proline => 1-pyrroline-5-carboxylate + FADH2 + H+  (mitochondria)
   Genes: PRODH

78. HMR_8609, EC 1.5.1.2
   1-pyrroline-5-carboxylate + 2 H+ + NADPH => NADP+ + proline  (mitochondria)
   Genes: PYCR3 or PYCR2 or PYCR1

79. HMR_4606, EC 6.3.2.11
   4-aminobutyrate + ATP + histidine => AMP + 2 H+ + homocarnosine + PPi  (cytosol)
   Genes: CARNS1
   Evidence: PMID 448355, 487087

80. HMR_4607, EC 3.4.13.18, 3.4.13.20
   H+ + H2O + homocarnosine => 4-aminobutyrate + histidine  (cytosol)
   Genes: CNDP2
   Evidence: PMID 2334521, 4026801

Genes: ALDH4A1, OAT, ARG2, PYCR3, PYCR2, PYCR1, PRODH, ALDH18A1, CA5B, NOS3, AMD1, SRM, SMS, AZIN2, ODC1, AOC1, AGMAT, CARNS1, CNDP2, P4HA2, P4HA1, GOT1, GOT2, MTAP, SAT1, SAT2, SMOX, PAOX, DHPS, NAGS, ABHD14A-ACY1, ACY1, CKB, CKMT1A, CKMT1B, MAOB, MAOA, ALDH3A2, ALDH2, ALDH1B1, ALDH9A1, ALDH7A1